A KEGG organism pathway
Organism: Haloarcula hispanica ATCC 33960 (Prokaryotes > Archaea > Methanobacteriota > Haloarcula)
Derived from the reference map by orthology, which does not show that the pathway is active here.

[Interactions and regulation (reference wiring, genes placed by orthology)]
- Orthophosphate is linked to the complex of pstB1/pstB2 + pstA1/pstA2 + pstC1/pstC2 + pstS1/pstS2 (relation type not given).
- Molybdate/Tungstate is linked to the complex of cysT1 + cysP (relation type not given).
- Tungstate is linked to the complex of HAH_0512 [tupC] + modB + HAH_0510 [tupA] (relation type not given).
- Orthophosphoric monoester is linked to the complex of phnC + phnE1/phnE2 + phnD (relation type not given).
- Thiamine is linked to the complex of potA + cysT2 + tppA (relation type not given).
- Fe3+ is linked to the complex of sfuC + sfuB + sfuA (relation type not given).
- Maltose/Maltodextrin is linked to ugpC1 group (ugpC1, msmX3, ugpC2, msmX1, ugpC3, msmK) (relation type not given).
- Galactose oligosaccharide/Cyclomaltodextrin/Maltodextrin is linked to the complex of ugpC1 group + malG + malF + malE (relation type not given).
- L-Valine/L-Leucine/L-Isoleucine is linked to the complex of livF1 group (livF1, livF2, livF3, livF4, livF5, livF6, livF7, livF8, HAH_1270 [livF]) + livG1 group (livG1, livG2, livG3, livG4, livG5, livG6, livG7, livG8, livG9) + livH9 group (livH9, livM1, livM2, livM3, livM4, livM5, livM6, livM7, livM8) + livH1 group (livH1, livH2, livH3, livH4, livH5, livH6, livH7, livH8, livH9) + livK2 group (livK2, livK5, livK6, livK7, HAH_4321 [livK], HAH_4347 [livK]) (relation type not given).
- Melibiose/Raffinose/Isomaltotriose is linked to ugpC1 group (relation type not given).
- Mannitol/D-Sorbitol is linked to the complex of ugpC1 group + malFG4 + HAH_5145 [smoF] + rbsB2 (relation type not given).
- Urea is linked to the complex of urtE + urtD + urtC + urtB + livK8/urtA (relation type not given).
- Sucrose/Maltose/alpha,alpha-Trehalose is linked to ugpC1 group (relation type not given).
- alpha,alpha-Trehalose/Maltose is linked to the complex of malFG2 + malFG3 + rbsB1 (relation type not given).
- Cellobiose is linked to ugpC1 group (relation type not given).
- alpha-1,5-L-Arabinobiose/alpha-1,5-L-Arabinotriose/alpha-1,5-L-Arabinotetraose is linked to ugpC1 group (relation type not given).
- Chitobiose is linked to ugpC1 group (relation type not given).
- D-Glucose/D-Mannose is linked to the complex of ugpC1 group + yurM + malFG1 + HAH_1549 [gtsA] (relation type not given).
- Adenosine/Inosine/Uridine is linked to the complex of tmpC group (tmpC, bmp-2, bmp-1, HAH_3064 [bmpA]) + rbsC1/rbsC3 + rbsA1/rbsA2 + rbsC2/rbsC4 (relation type not given).
- Zinc cation is linked to the complex of znuC + znuB + znuA (relation type not given).
- Cobalt ion is linked to the complex of cbiQ1 + cbiM + cbiO1 + HAH_2746 [cbiN] (relation type not given).
- Nickel is linked to the complex of cbiQ1 + cbiM + cbiO1 (relation type not given).
- Biotin is linked to the complex of cbiQ2 + cbiO2 + bioY (relation type not given).
- Biotin is linked to the complex of HAH_4425 [ecfT] + bioY (relation type not given).
- sn-Glycerol 3-phosphate is linked to the complex of msmX2 + ugpE2 + ugpA2 + ugpB (relation type not given).

[Genes]
- HAH_0510: molybdate transport protein [K05772]
- modB (HAH_0511): molybdenum ABC transporter permease protein [K05773]
- HAH_0512: ABC transporter related-protein [K06857; EC 7.3.2.6]
- cysP (HAH_1785): sulfate ABC transporter substrate-binding protein [K15495]
- cysT1 (HAH_1786): sulfate transport system permease protein [K15496]
- sfuA (HAH_1541): iron-binding protein [K02012]
- sfuB (HAH_1542): iron ABC transporter permease protein [K02011]
- sfuC (HAH_1543): spermidine/putrescine ABC transporter ATP-binding protein [K02010; EC 7.2.2.7]
- tppA (HAH_0897): thiamine-binding periplasmic protein precursor-like protein [K02064]
- cysT2 (HAH_0896): sulfate transport system permease protein [K02063]
- potA (HAH_0895): spermidine/putrescine ABC transporter ATP-binding protein [K02062; EC 7.6.2.15]
- ugpC1 (HAH_0792): sugar ABC transporter ATP-binding protein (UGPC) [K10112; EC 7.5.2.-]
- msmX3 (HAH_1553): sugar ABC transporter ATP-binding protein [K10112; EC 7.5.2.-]
- ugpC2 (HAH_2793): sugar ABC transporter ATP-binding protein [K10112; EC 7.5.2.-]
- msmX1 (HAH_4342): sugar ABC transporter ATP-binding protein [K10112; EC 7.5.2.-]
- ugpC3 (HAH_5143): multiple sugar ABC transporter ATP-binding protein [K10112; EC 7.5.2.-]
- msmK (HAH_5211): multiple sugar ABC transporter ATP-binding protein [K10112; EC 7.5.2.-]
- malE (HAH_2791): maltose ABC transporter maltose-binding protein [K15770]
- malF (HAH_2790): ABC-type sugar transport systems permease component [K15771]
- malG (HAH_2789): maltose ABC transporter permease protein [K15772]
- rbsB2 (HAH_5146): sugar ABC transporter substrate binding protein [K10227]
- HAH_5145: sugar ABC transporter permease protein [K10228]
- malFG4 (HAH_5144): sugar ABC transporter permease protein [K10229]
- rbsB1 (HAH_1556): sugar ABC transporter substrate binding protein [K10236]
- malFG3 (HAH_1555): putative ABC transporter permease protein [K10237]
- malFG2 (HAH_1554): putative sugar ABC transporter permease protein [K10238]
- tmpC (HAH_0049): membrane lipoprotein tmpC precursor [K07335]
- HAH_3064: ABC transporter [K07335]
- bmp-2 (HAH_5302): basic membrane protein [K07335]
- bmp-1 (HAH_5303): basic membrane protein [K07335]
- rbsC2 (HAH_3062): sugar ABC transporter permease protein [K23535]
- rbsC4 (HAH_5300): sugar ABC transporter permease protein [K23535]
- rbsC1 (HAH_3061): ribose ABC transporter permease [K23536]
- rbsC3 (HAH_5299): sugar ABC transporter permease protein [K23536]
- rbsA1 (HAH_3063): ABC-type ribose transport system, ATP-binding protein RbsA [K23537]
- rbsA2 (HAH_5301): ABC-type ribose transport system, ATP-binding protein RbsA [K23537]
- HAH_1549: carbohydrate ABC transporter substrate-binding protein, CUT1 family [K17315]
- malFG1 (HAH_0790): sugar ABC transporter permease protein [K17316]
- yurM (HAH_0791): ABC transporter permease protein [K17317]
- ugpB (HAH_4387): glycerol-3-phosphate ABC transporter periplasmic substrate-binding protein [K05813]
- ugpA2 (HAH_4388): glycerol--phosphate ABC transporter permease [K05814]
- ugpE2 (HAH_4389): glycerol--phosphate ABC transporter permease [K05815]
- msmX2 (HAH_4390): sugar ABC transporter ATP-binding protein [K05816; EC 7.6.2.10]
- pstS1 (HAH_2079): phosphate ABC transporter periplasmic substrate-binding protein [K02040]
- pstS2 (HAH_2631): phosphate ABC transporter periplasmic substrate-binding protein [K02040]
- pstC1 (HAH_2078): phosphate ABC transporter permease protein [K02037]
- pstC2 (HAH_2630): phosphate ABC transporter permease protein [K02037]
- pstA1 (HAH_2077): phosphate ABC transporter permease protein [K02038]
- pstA2 (HAH_2629): phosphate ABC transporter permease protein [K02038]
- pstB1 (HAH_2076): phosphate ABC transporter ATP-binding protein [K02036; EC 7.3.2.1]
- pstB2 (HAH_2628): phosphate ABC transporter ATP-binding protein [K02036; EC 7.3.2.1]
- phnD (HAH_4394): ABC transporter phosphonate-binding protein [K02044]
- phnE1 (HAH_4396): phosphonate ABC transporter permease protein [K02042]
- phnE2 (HAH_4397): phosphonate ABC transporter permease protein [K02042]
- phnC (HAH_4395): phosphonate ABC transporter ATP-binding protein [K02041; EC 7.3.2.2]
- livK2 (HAH_1268): branched-chain amino acid ABC transporter amino acid-binding protein [K01999]
- livK5 (HAH_1985): branched-chain amino acid ABC transporter amino acid-binding protein [K01999]
- livK6 (HAH_2493): branched-chain amino acid ABC transporter amino acid-binding protein [K01999]
- livK7 (HAH_2900): amino acid-binding protein [K01999]
- HAH_4321: putative extracellular ligand binding protein [K01999]
- HAH_4347: amino acid-binding protein [K01999]
- livH1 (HAH_0398): branched-chain amino acid ABC transporter permease protein [K01997]
- livH2 (HAH_1271): branched-chain amino acid ABC transporter permease protein [K01997]
- livH3 (HAH_1301): branched-chain amino acid ABC transporter permease protein [K01997]
- livH4 (HAH_1465): branched-chain amino acid ABC transporter permease protein [K01997]
- livH5 (HAH_1984): branched-chain amino acid ABC transporter permease protein I [K01997]
- livH6 (HAH_2494): branched-chain amino acid ABC transporter permease protein [K01997]
- livH7 (HAH_2899): branched chain amino acid ABC transporter permease protein [K01997]
- livH8 (HAH_4319): branched-chain amino acid ABC transporter permease protein I [K01997]
- livH9 (HAH_4346): branched-chain amino acid ABC transporter permease protein [K01997, K01998]
- livM1 (HAH_0397): branched-chain amino acid ABC transporter permease protein [K01998]
- livM2 (HAH_1272): branched-chain amino acid ABC transporter permease protein [K01998]
- livM3 (HAH_1300): branched-chain amino acid ABC transporter permease protein [K01998]
- livM4 (HAH_1466): high-affinity branched-chain amino acid transport protein [K01998]
- livM5 (HAH_1983): branched-chain amino acid ABC transporter permease protein II [K01998]
- livM6 (HAH_2495): branched-chain amino acid ABC transporter permease protein [K01998]
- livM7 (HAH_2898): branched-chain amino acid ABC transporter permease protein [K01998]
- livM8 (HAH_4318): branched-chain amino acid ABC transporter permease protein II [K01998]
- livG1 (HAH_0396): branched-chain amino acid ABC transporter, ATP-binding protein [K01995]
- livG2 (HAH_1269): branched-chain amino acid ABC transporter ATP-binding protein [K01995]
- livG3 (HAH_1299): branched-chain amino acid ABC transporter ATP-binding protein [K01995]
- livG4 (HAH_1467): branched-chain amino acid ABC transporter ATP-binding protein [K01995]
- livG5 (HAH_1982): branched-chain amino acid ABC transporter ATP-binding protein [K01995]
- livG6 (HAH_2496): branched-chain amino acid ABC transporter ATP-binding protein [K01995]
- livG7 (HAH_2897): branched-chain amino acid ABC transporter ATP-binding protein [K01995]
- livG8 (HAH_4317): branched-chain amino acid ABC transporter ATP-binding protein I [K01995]
- livG9 (HAH_4345): branched-chain amino acid ABC transporter ATP-binding protein [K01995]
- livF1 (HAH_0395): branched-chain amino acid ABC transporter ATP-binding protein [K01996]
- HAH_1270: ABC transporter related protein [K01996]
- livF2 (HAH_1298): branched-chain amino acid ABC transporter ATP-binding protein [K01996]
- livF3 (HAH_1468): branched-chain amino acid ABC transporter ATP-binding protein [K01996]
- livF4 (HAH_1981): branched-chain amino acid ABC transporter ATP-binding protein [K01996]
- livF5 (HAH_2497): branched-chain amino acid ABC transporter ATP-binding protein [K01996]
- livF6 (HAH_2896): branched-chain amino acid ABC transporter ATP-binding protein [K01996]
- livF7 (HAH_4316): branched-chain amino acid ABC transporter ATP-binding protein II [K01996]
- livF8 (HAH_4344): branched-chain amino acid ABC transporter ATP-binding protein [K01996]
- livK8 (HAH_3040): ABC transporter substrate-binding protein [K11959]
- urtA (HAH_5080): urea/short chain-amides ABC transporter periplasmic substrate-binding protein 1 [K11959]
- urtB (HAH_5081): branched-chain/neutral amino acids ABC transporter permease [K11960]
- urtC (HAH_5082): urea/short chain-amides ABC transporter permease [K11961]
- urtD (HAH_5083): urea ABC transporter ATP-binding protein [K11962]
- urtE (HAH_5084): urea ABC transporter ATP-binding protein [K11963]
- znuA (HAH_1139): adhesion lipoprotein / periplasmic solute binding protein [K09815]
- znuB (HAH_1141): ABC transporter permease protein [K09816]
- znuC (HAH_1140): zinc uptake system ATP-binding protein ZurA [K09817; EC 7.2.2.20]
- HAH_2746: conserved hypothetical protein [K02009]
- cbiM (HAH_2747): cobalamin biosynthesis protein CbiM [K02007]
- cbiQ1 (HAH_2745): cobalt ABC transporter, inner membrane subunit CbiQ [K02008]
- cbiO1 (HAH_2744): ABC-type cobalt transport system, ATP binding protein [K02006]
- bioY (HAH_2852): dethiobiotin synthesis protein [K03523]
- cbiQ2 (HAH_2850): cobalt transport protein [K16783]
- cbiO2 (HAH_2851): ABC-type cobalt transport system, ATP binding protein [K16784; EC 7.6.2.-]
- HAH_4425: cobalt transport protein [K16785]
- nosY3 (HAH_1231): ABC-type transport system involved in multi-copper enzyme maturation permease component [K19341]
- HAH_5044: conserved hypothetical protein [K19341]
- nosF1 (HAH_1232): ABC transporter ATP-binding protein [K19340]
- nosD1 (HAH_5042): copper-binding protein [K07218]
- drrA-2 (HAH_5043): ABC transporter ATP-binding protein [K19340]
- mdlB (HAH_1284): ABC transporter ATP-binding protein [K11085; EC 7.5.2.6]

This pathway is ABC transporters - Haloarcula hispanica ATCC 33960.
KEGG pathway hhi02010
Class: Environmental Information Processing > Membrane transport
